Unconfirmed_Organism:_Clostridioides_difficile_630_SEED_model (opencobra/COBRA.papers): Drug metabolism - cytochrome P450
Organism: Clostridioides difficile 630
4 reactions and 11 genes.
The model file names no subsystems; reactions are grouped by the subsystem or pathway that their identifiers have in BiGG, VMH, KEGG or MetaCyc, so a group may be only a fragment of its pathway.

reaction | equation | compartment | EC | gene rule | PMID
4-hydroxy-5-phenyltetrahydro-1,3-oxazin-2-one:NAD+ oxidoreductase | NAD + 4-Hydroxy-5-phenyltetrahydro-1,3-oxazin-2-one <=> NADH + H+ + 5-Phenyl-1,3-oxazinane-2,4-dione | cytosol_0 | 1.1.1.1 | CDIF630_RS02285 or CDIF630_RS16990 or WP_003435962.1 or WP_011861825.1 or CDIF630_RS16495 or CDIF630_RS12995 or CDIF630_RS16295 or WP_011861386.1 | -
alcophosphamide:NAD+ oxidoreductase | NADH + H+ + Aldophosphamide <=> NAD + Alcophosphamide | cytosol_0 | 1.1.1.1 | WP_011861825.1 or CDIF630_RS16495 or WP_011861386.1 or CDIF630_RS16295 or CDIF630_RS12995 or CDIF630_RS02285 or CDIF630_RS16990 or WP_003435962.1 | -
citalopram aldehyde:oxygen oxidoreductase | H2O + O2 + Citalopram aldehyde <=> H2O2 + H+ + Citalopram propionic acid | cytosol_0 | 1.2.3.1 | WP_011861447.1 or WP_011861444.1 or WP_009897245.1 | -
2-phenyl-1,3-propanediol monocarbamate:NAD+ oxidoreductase | NAD + 2-Phenyl-1,3-propanediol monocarbamate <=> NADH + H+ + 3-Carbamoyl-2-phenylpropionaldehyde | cytosol_0 | 1.1.1.1 | WP_011861825.1 or CDIF630_RS16495 or CDIF630_RS16295 or CDIF630_RS12995 or WP_011861386.1 or WP_003435962.1 or CDIF630_RS02285 or CDIF630_RS16990 | -

Genes: CDIF630_RS02285, CDIF630_RS16990, WP_003435962.1, WP_011861825.1, CDIF630_RS16495, CDIF630_RS12995, CDIF630_RS16295, WP_011861386.1, WP_011861447.1, WP_011861444.1, WP_009897245.1